One subsystem of AGORA2 Escherichia coli KTE131, a genome-scale metabolic model of Escherichia coli KTE131, version 2.01: 1134 reactions (part 2 of 5).

211. Glucuronate transport in via proton symport AM1c-glucuronide (cyclosporine), periplasmatic
   AM1c-glucuronide (cyclosporine) [periplasm] + H+ [periplasm] → AM1c-glucuronide (cyclosporine) [cytosol] + H+ [cytosol]

212. N-(4-Hydroxyphenyl)Propanamide Glucuronide (AM5 Glucuronide) diffusion extracellular to periplasm
   N-(4-Hydroxyphenyl)Propanamide Glucuronide (AM5 Glucuronide) [extracellular space] ⇌ N-(4-Hydroxyphenyl)Propanamide Glucuronide (AM5 Glucuronide) [periplasm]

213. Glucuronate transport in via proton symport N-(4-Hydroxyphenyl)Propanamide Glucuronide (AM5 Glucuronide), periplasmatic
   N-(4-Hydroxyphenyl)Propanamide Glucuronide (AM5 Glucuronide) [periplasm] + H+ [periplasm] → N-(4-Hydroxyphenyl)Propanamide Glucuronide (AM5 Glucuronide) [cytosol] + H+ [cytosol]

214. beta-glucuronidase reaction product export N-(4-Hydroxyphenyl)Propanamide (AM5), periplasmatic
   N-(4-Hydroxyphenyl)Propanamide (AM5) [cytosol] → N-(4-Hydroxyphenyl)Propanamide (AM5) [periplasm]

215. N-(4-Hydroxyphenyl)Propanamide (AM5) diffusion extracellular to periplasm
   N-(4-Hydroxyphenyl)Propanamide (AM5) [extracellular space] ⇌ N-(4-Hydroxyphenyl)Propanamide (AM5) [periplasm]

216. Desmethylnoralfentanil Glucuronide (AM6 Glucuronide) diffusion extracellular to periplasm
   Desmethylnoralfentanil Glucuronide (AM6 Glucuronide) [extracellular space] ⇌ Desmethylnoralfentanil Glucuronide (AM6 Glucuronide) [periplasm]

217. Glucuronate transport in via proton symport Desmethylnoralfentanil Glucuronide (AM6 Glucuronide), periplasmatic
   Desmethylnoralfentanil Glucuronide (AM6 Glucuronide) [periplasm] + H+ [periplasm] → Desmethylnoralfentanil Glucuronide (AM6 Glucuronide) [cytosol] + H+ [cytosol]

218. beta-glucuronidase reaction product export Desmethylnoralfentanil (AM6), periplasmatic
   Desmethylnoralfentanil (AM6) [cytosol] → Desmethylnoralfentanil (AM6) [periplasm]

219. Desmethylnoralfentanil (AM6) diffusion extracellular to periplasm
   Desmethylnoralfentanil (AM6) [extracellular space] ⇌ Desmethylnoralfentanil (AM6) [periplasm]

220. Carboxylamiodarone Glucuronide (M19) diffusion extracellular to periplasm
   Carboxylamiodarone Glucuronide (M19) [extracellular space] ⇌ Carboxylamiodarone Glucuronide (M19) [periplasm]

221. Glucuronate transport in via proton symport Carboxylamiodarone Glucuronide (M19), periplasmatic
   Carboxylamiodarone Glucuronide (M19) [periplasm] + H+ [periplasm] → Carboxylamiodarone Glucuronide (M19) [cytosol] + H+ [cytosol]

222. beta-glucuronidase reaction product export Carboxylamiodarone (M12), periplasmatic
   Carboxylamiodarone (M12) [cytosol] → Carboxylamiodarone (M12) [periplasm]

223. Carboxylamiodarone (M12) diffusion extracellular to periplasm
   Carboxylamiodarone (M12) [extracellular space] ⇌ Carboxylamiodarone (M12) [periplasm]

224. Amiodarone Glucuronide (M16) diffusion extracellular to periplasm
   Amiodarone Glucuronide (M16) [extracellular space] ⇌ Amiodarone Glucuronide (M16) [periplasm]

225. Glucuronate transport in via proton symport Amiodarone Glucuronide (M16), periplasmatic
   Amiodarone Glucuronide (M16) [periplasm] + H+ [periplasm] → Amiodarone Glucuronide (M16) [cytosol] + H+ [cytosol]

226. beta-glucuronidase reaction product export Amiodarone, periplasmatic
   Amiodarone [cytosol] → Amiodarone [periplasm]

227. Amiodarone diffusion extracellular to periplasm
   Amiodarone [extracellular space] ⇌ Amiodarone [periplasm]

228. Amantadine M6 Glucuronide diffusion extracellular to periplasm
   Amantadine M6 Glucuronide [extracellular space] ⇌ Amantadine M6 Glucuronide [periplasm]

229. Glucuronate transport in via proton symport Amantadine M6 Glucuronide, periplasmatic
   Amantadine M6 Glucuronide [periplasm] + H+ [periplasm] → Amantadine M6 Glucuronide [cytosol] + H+ [cytosol]

230. beta-glucuronidase reaction product export Oxidation Product Of M3 M6, periplasmatic
   Oxidation Product Of M3 M6 [cytosol] → Oxidation Product Of M3 M6 [periplasm]

231. Oxidation Product Of M3 M6 diffusion extracellular to periplasm
   Oxidation Product Of M3 M6 [extracellular space] ⇌ Oxidation Product Of M3 M6 [periplasm]

232. 4-Aminobenzoylglycine Glucuronide diffusion extracellular to periplasm
   4-Aminobenzoylglycine Glucuronide [extracellular space] ⇌ 4-Aminobenzoylglycine Glucuronide [periplasm]

233. Glucuronate transport in via proton symport 4-Aminobenzoylglycine Glucuronide, periplasmatic
   4-Aminobenzoylglycine Glucuronide [periplasm] + H+ [periplasm] → 4-Aminobenzoylglycine Glucuronide [cytosol] + H+ [cytosol]

234. beta-glucuronidase reaction product export 4-Aminobenzoylglycine, periplasmatic
   4-Aminobenzoylglycine [cytosol] → 4-Aminobenzoylglycine [periplasm]

235. 4-Aminobenzoylglycine diffusion extracellular to periplasm
   4-Aminobenzoylglycine [extracellular space] ⇌ 4-Aminobenzoylglycine [periplasm]

236. L-arabinose diffusion extracellular to periplasm
   L-arabinose [extracellular space] ⇌ L-arabinose [periplasm]

237. L-arabinose transport via ABC system, periplasmatic, EC 3.6.3.17
   L-arabinose [periplasm] + ATP [cytosol] + H2O [cytosol] → ADP [cytosol] + L-arabinose [cytosol] + H+ [cytosol] + phosphate [cytosol]

238. Arbutin diffusion extracellular to periplasm
   Arbutin [extracellular space] ⇌ Arbutin [periplasm]

239. arbutin transport via PEP:Pyr PTS, periplasmatic
   Arbutin [periplasm] + Phosphoenolpyruvate [cytosol] → Arbutin 6-phosphate [cytosol] + Pyruvate [cytosol]

240. L-arginine diffusion extracellular to periplasm
   L-arginine [extracellular space] ⇌ L-arginine [periplasm]

241. Y+Lat2 Utilized Transport, periplasmatic
   L-arginine [periplasm] + Ornithine [cytosol] ⇌ L-arginine [cytosol] + Ornithine [periplasm]

242. ornithine transport via ABC system, periplasmatic, EC 3.6.3.21
   ATP [cytosol] + H2O [cytosol] + Ornithine [periplasm] → ADP [cytosol] + H+ [cytosol] + Ornithine [cytosol] + phosphate [cytosol]

243. putrescine/ornithine antiporter, periplasmatic
   Ornithine [cytosol] + Putrescine [periplasm] ⇌ Ornithine [periplasm] + Putrescine [cytosol]

244. Ornithine diffusion extracellular to periplasm
   Ornithine [extracellular space] ⇌ Ornithine [periplasm]

245. putrescine excretion (cytosol to extracellular), periplasmatic
   Putrescine [cytosol] → Putrescine [periplasm]

246. Putrescine-ABC transport, periplasmatic, EC 3.6.3.31
   ATP [cytosol] + H2O [cytosol] + Putrescine [periplasm] → ADP [cytosol] + H+ [cytosol] + phosphate [cytosol] + Putrescine [cytosol]

247. putrescine transport in via proton symport, periplasmatic
   H+ [periplasm] + Putrescine [periplasm] → H+ [cytosol] + Putrescine [cytosol]

248. Putrescine diffusion extracellular to periplasm
   Putrescine [extracellular space] ⇌ Putrescine [periplasm]

249. L-asparagine diffusion extracellular to periplasm
   L-asparagine [extracellular space] ⇌ L-asparagine [periplasm]

250. L-asparagine reversible transport via proton symport, periplasmatic
   L-asparagine [periplasm] + H+ [periplasm] ⇌ L-asparagine [cytosol] + H+ [cytosol]

251. L-aspartate diffusion extracellular to periplasm
   L-aspartate [extracellular space] ⇌ L-aspartate [periplasm]

252. L-aspartate transport via ABC system, periplasmatic, EC 3.6.3.21
   L-aspartate [periplasm] + ATP [cytosol] + H2O [cytosol] → ADP [cytosol] + L-aspartate [cytosol] + H+ [cytosol] + phosphate [cytosol]

253. Aspartate transport via proton symport (2 H) irreversible, periplasmatic
   L-aspartate [periplasm] + 2 H+ [periplasm] → L-aspartate [cytosol] + 2 H+ [cytosol]

254. L-asparate transport via proton symport (3 H), periplasmatic
   L-aspartate [periplasm] + 3 H+ [periplasm] → L-aspartate [cytosol] + 3 H+ [cytosol]

255. beta-glucuronidase reaction product export atorvastatin-acid, periplasmatic
   atorvastatin-acid [cytosol] → atorvastatin-acid [periplasm]

256. atorvastatin-acid diffusion extracellular to periplasm
   atorvastatin-acid [extracellular space] ⇌ atorvastatin-acid [periplasm]

257. atorvastatin-acyl-glucuronide / G2 diffusion extracellular to periplasm
   atorvastatin-acyl-glucuronide / G2 [extracellular space] ⇌ atorvastatin-acyl-glucuronide / G2 [periplasm]

258. Glucuronate transport in via proton symport atorvastatin-acyl-glucuronide / G2, periplasmatic
   atorvastatin-acyl-glucuronide / G2 [periplasm] + H+ [periplasm] → atorvastatin-acyl-glucuronide / G2 [cytosol] + H+ [cytosol]

259. atorvastatin-ether-glucuronide -G1 diffusion extracellular to periplasm
   atorvastatin-ether-glucuronide -G1 [extracellular space] ⇌ atorvastatin-ether-glucuronide -G1 [periplasm]

260. Glucuronate transport in via proton symport atorvastatin-ether-glucuronide -G1, periplasmatic
   atorvastatin-ether-glucuronide -G1 [periplasm] + H+ [periplasm] → atorvastatin-ether-glucuronide -G1 [cytosol] + H+ [cytosol]

261. atorvastatin-lactone-ether-glucuronide / G3 diffusion extracellular to periplasm
   atorvastatin-lactone-ether-glucuronide / G3 [extracellular space] ⇌ atorvastatin-lactone-ether-glucuronide / G3 [periplasm]

262. Glucuronate transport in via proton symport atorvastatin-lactone-ether-glucuronide / G3, periplasmatic
   atorvastatin-lactone-ether-glucuronide / G3 [periplasm] + H+ [periplasm] → atorvastatin-lactone-ether-glucuronide / G3 [cytosol] + H+ [cytosol]

263. beta-glucuronidase reaction product export atorvastatin-lactone, periplasmatic
   atorvastatin-lactone [cytosol] → atorvastatin-lactone [periplasm]

264. atorvastatin-lactone diffusion extracellular to periplasm
   atorvastatin-lactone [extracellular space] ⇌ atorvastatin-lactone [periplasm]

265. Bis-(P-Hydroxy-Phenyl)-Pyridyl-2-Methane Glucuronide diffusion extracellular to periplasm
   Bis-(P-Hydroxy-Phenyl)-Pyridyl-2-Methane Glucuronide [extracellular space] ⇌ Bis-(P-Hydroxy-Phenyl)-Pyridyl-2-Methane Glucuronide [periplasm]

266. Glucuronate transport in via proton symport Bis-(P-Hydroxy-Phenyl)-Pyridyl-2-Methane Glucuronide, periplasmatic
   Bis-(P-Hydroxy-Phenyl)-Pyridyl-2-Methane Glucuronide [periplasm] + H+ [periplasm] → Bis-(P-Hydroxy-Phenyl)-Pyridyl-2-Methane Glucuronide [cytosol] + H+ [cytosol]

267. beta-glucuronidase reaction product export (Bis-(P-Hydroxyphenyl)-Pyridyl-2-Methane, periplasmatic
   (Bis-(P-Hydroxyphenyl)-Pyridyl-2-Methane [cytosol] → (Bis-(P-Hydroxyphenyl)-Pyridyl-2-Methane [periplasm]

268. (Bis-(P-Hydroxyphenyl)-Pyridyl-2-Methane diffusion extracellular to periplasm
   (Bis-(P-Hydroxyphenyl)-Pyridyl-2-Methane [extracellular space] ⇌ (Bis-(P-Hydroxyphenyl)-Pyridyl-2-Methane [periplasm]

269. beta-glucuronidase reaction product export BILR 355, periplasmatic
   BILR 355 [cytosol] → BILR 355 [periplasm]

270. BILR 355 diffusion extracellular to periplasm
   BILR 355 [extracellular space] ⇌ BILR 355 [periplasm]

271. BILR M10 diffusion extracellular to periplasm
   BILR M10 [extracellular space] ⇌ BILR M10 [periplasm]

272. Glucuronate transport in via proton symport BILR M10, periplasmatic
   BILR M10 [periplasm] + H+ [periplasm] → BILR M10 [cytosol] + H+ [cytosol]

273. BILR M12 diffusion extracellular to periplasm
   BILR M12 [extracellular space] ⇌ BILR M12 [periplasm]

274. Glucuronate transport in via proton symport BILR M12, periplasmatic
   BILR M12 [periplasm] + H+ [periplasm] → BILR M12 [cytosol] + H+ [cytosol]

275. beta-glucuronidase reaction product export BILR M14, periplasmatic
   BILR M14 [cytosol] → BILR M14 [periplasm]

276. BILR M14 diffusion extracellular to periplasm
   BILR M14 [extracellular space] ⇌ BILR M14 [periplasm]

277. BILR M15 diffusion extracellular to periplasm
   BILR M15 [extracellular space] ⇌ BILR M15 [periplasm]

278. Glucuronate transport in via proton symport BILR M15, periplasmatic
   BILR M15 [periplasm] + H+ [periplasm] → BILR M15 [cytosol] + H+ [cytosol]

279. BILR M16 diffusion extracellular to periplasm
   BILR M16 [extracellular space] ⇌ BILR M16 [periplasm]

280. Glucuronate transport in via proton symport BILR M16, periplasmatic
   BILR M16 [periplasm] + H+ [periplasm] → BILR M16 [cytosol] + H+ [cytosol]

281. beta-glucuronidase reaction product export BILR M7, periplasmatic
   BILR M7 [cytosol] → BILR M7 [periplasm]

282. BILR M7 diffusion extracellular to periplasm
   BILR M7 [extracellular space] ⇌ BILR M7 [periplasm]

283. Bosentan Glucuronide diffusion extracellular to periplasm
   Bosentan Glucuronide [extracellular space] ⇌ Bosentan Glucuronide [periplasm]

284. Glucuronate transport in via proton symport Bosentan Glucuronide, periplasmatic
   Bosentan Glucuronide [periplasm] + H+ [periplasm] → Bosentan Glucuronide [cytosol] + H+ [cytosol]

285. beta-glucuronidase reaction product export Bosentan, periplasmatic
   Bosentan [cytosol] → Bosentan [periplasm]

286. Bosentan diffusion extracellular to periplasm
   Bosentan [extracellular space] ⇌ Bosentan [periplasm]

287. Biotin diffusion extracellular to periplasm
   Biotin [extracellular space] ⇌ Biotin [periplasm]

288. Biotin uptake via permease (reversible), periplasmatic
   Biotin [periplasm] ⇌ Biotin [cytosol]

289. butanesulfonate diffusion extracellular to periplasm
   butanesulfonate [extracellular space] ⇌ butanesulfonate [periplasm]

290. butanesulfonate transport via ABC system, periplasmatic
   ATP [cytosol] + butanesulfonate [periplasm] + H2O [cytosol] → ADP [cytosol] + butanesulfonate [cytosol] + H+ [cytosol] + phosphate [cytosol]

291. butyrate diffusion extracellular to periplasm
   Butyrate [extracellular space] ⇌ Butyrate [periplasm]

292. Butyrate Transport via Proton Symport, Reversible, periplasmatic
   Butyrate [periplasm] + H+ [periplasm] ⇌ Butyrate [cytosol] + H+ [cytosol]

293. Benzamide transport via proton symport, periplasm
   Benzamide [periplasm] + H+ [periplasm] ⇌ Benzamide [cytosol] + H+ [cytosol]

294. Benzoic Acid Glucuronide diffusion extracellular to periplasm
   Benzoic Acid Glucuronide [extracellular space] ⇌ Benzoic Acid Glucuronide [periplasm]

295. Glucuronate transport in via proton symport Benzoic Acid Glucuronide, periplasmatic
   Benzoic Acid Glucuronide [periplasm] + H+ [periplasm] → Benzoic Acid Glucuronide [cytosol] + H+ [cytosol]

296. beta-glucuronidase reaction product export Benzoate, periplasmatic
   benzoate [cytosol] → benzoate [periplasm]

297. benzoate diffusion extracellular to periplasm
   benzoate [extracellular space] ⇌ benzoate [periplasm]

298. chenodeoxycholate diffusion extracellular to periplasm
   chenodeoxycholate [extracellular space] ⇌ chenodeoxycholate [periplasm]

299. Bile acid transport, chenodeoxycholate, periplasmatic
   chenodeoxycholate [periplasm] + H+ [periplasm] ⇌ chenodeoxycholate [cytosol] + H+ [cytosol]

300. calcium(2+) diffusion extracellular to periplasm, EC 3.6.3.8
   calcium(2+) [extracellular space] ⇌ calcium(2+) [periplasm]

301. Calcium transport via proton antiport, irreversible, periplasmatic
   calcium(2+) [periplasm] + H+ [cytosol] → calcium(2+) [cytosol] + H+ [periplasm]

302. S-carboxy ibuprofen glucuronide diffusion extracellular to periplasm
   S-carboxy ibuprofen glucuronide [extracellular space] ⇌ S-carboxy ibuprofen glucuronide [periplasm]

303. Glucuronate transport in via proton symport (in),S-carboxy ibuprofen glucuronide, periplasmatic
   S-carboxy ibuprofen glucuronide [periplasm] + H+ [periplasm] → S-carboxy ibuprofen glucuronide [cytosol] + H+ [cytosol]

304. beta-glucuronidase reaction product export,S-carboxy ibuprofen, periplasmatic
   S-carboxy ibuprofen [cytosol] → S-carboxy ibuprofen [periplasm]

305. S-carboxy ibuprofen diffusion extracellular to periplasm
   S-carboxy ibuprofen [extracellular space] ⇌ S-carboxy ibuprofen [periplasm]

306. Cob(I)alamin diffusion extracellular to periplasm
   Cob(I)alamin [extracellular space] ⇌ Cob(I)alamin [periplasm]

307. Cob(1)alamin transport via ABC system, periplasmatic, EC 3.6.3.33
   ATP [cytosol] + Cob(I)alamin [periplasm] + H2O [cytosol] → ADP [cytosol] + Cob(I)alamin [cytosol] + H+ [cytosol] + phosphate [cytosol]

308. Cobalamin secretion, periplasmatic
   Cob(I)alamin [cytosol] → Cob(I)alamin [periplasm]

309. Cob(II)alamin diffusion extracellular to periplasm
   Cob(II)alamin [extracellular space] ⇌ Cob(II)alamin [periplasm]

310. Cob(II)alamin transport via ABC system, periplasmatic
   ATP [cytosol] + Cob(II)alamin [periplasm] + H2O [cytosol] → ADP [cytosol] + Cob(II)alamin [cytosol] + H+ [cytosol] + phosphate [cytosol]

311. Carbamazepine Glucuronide diffusion extracellular to periplasm
   Carbamazepine Glucuronide [extracellular space] ⇌ Carbamazepine Glucuronide [periplasm]

312. Glucuronate transport in via proton symport Carbamazepine Glucuronide, periplasmatic
   Carbamazepine Glucuronide [periplasm] + H+ [periplasm] → Carbamazepine Glucuronide [cytosol] + H+ [cytosol]

313. beta-glucuronidase reaction product export Carbamazepine, periplasmatic
   Carbamazepine [cytosol] → Carbamazepine [periplasm]

314. Carbamazepine diffusion extracellular to periplasm
   Carbamazepine [extracellular space] ⇌ Carbamazepine [periplasm]

315. cadmium transport out via ABC system, periplasmatic
   ATP [cytosol] + Cadmium [cytosol] + H2O [cytosol] → ADP [cytosol] + Cadmium [periplasm] + H+ [cytosol] + phosphate [cytosol]

316. Cadmium diffusion extracellular to periplasm
   Cadmium [extracellular space] ⇌ Cadmium [periplasm]

317. CD6168 Glucuronide diffusion extracellular to periplasm
   CD6168 Glucuronide [extracellular space] ⇌ CD6168 Glucuronide [periplasm]

318. Glucuronate transport in via proton symport CD6168 Glucuronide, periplasmatic
   CD6168 Glucuronide [periplasm] + H+ [periplasm] → CD6168 Glucuronide [cytosol] + H+ [cytosol]

319. beta-glucuronidase reaction product export CD6168, periplasmatic
   CD6168 [cytosol] → CD6168 [periplasm]

320. CD6168 diffusion extracellular to periplasm
   CD6168 [extracellular space] ⇌ CD6168 [periplasm]

321. L-cysteinylglycine diffusion extracellular to periplasm
   L-cysteinylglycine [extracellular space] ⇌ L-cysteinylglycine [periplasm]

322. L-cysteinylglycine transport via ABC system, periplasmatic
   ATP [cytosol] + L-cysteinylglycine [periplasm] + H2O [cytosol] → ADP [cytosol] + L-cysteinylglycine [cytosol] + H+ [cytosol] + phosphate [cytosol]

323. Chloramphenicol 3-Glucuronide diffusion extracellular to periplasm
   Chloramphenicol 3-Glucuronide [extracellular space] ⇌ Chloramphenicol 3-Glucuronide [periplasm]

324. Glucuronate transport in via proton symport Chloramphenicol 3-Glucuronide, periplasmatic
   Chloramphenicol 3-Glucuronide [periplasm] + H+ [periplasm] → Chloramphenicol 3-Glucuronide [cytosol] + H+ [cytosol]

325. beta-glucuronidase reaction product export Chloramphenicol, periplasmatic
   Chloramphenicol [cytosol] → Chloramphenicol [periplasm]

326. Chloramphenicol diffusion extracellular to periplasm
   Chloramphenicol [extracellular space] ⇌ Chloramphenicol [periplasm]

327. Cholate diffusion extracellular to periplasm
   Cholate [extracellular space] ⇌ Cholate [periplasm]

328. Bile acid transport, cholate, periplasmatic
   Cholate [periplasm] + H+ [periplasm] ⇌ Cholate [cytosol] + H+ [cytosol]

329. Choline diffusion extracellular to periplasm
   Choline [extracellular space] ⇌ Choline [periplasm]

330. choline transport via proton symport, reversible, periplasmatic
   Choline [periplasm] + H+ [periplasm] ⇌ Choline [cytosol] + H+ [cytosol]

331. Citrate diffusion extracellular to periplasm
   Citrate [extracellular space] ⇌ Citrate [periplasm]

332. Citrate transport via succinate antiport, periplasmatic
   Citrate [periplasm] + Succinate [cytosol] ⇌ Citrate [cytosol] + Succinate [periplasm]

333. succinate transport via proton symport (2 H), periplasmatic
   2 H+ [periplasm] + Succinate [periplasm] → 2 H+ [cytosol] + Succinate [cytosol]

334. Succinate transport via diffusion, periplasmatic
   Succinate [cytosol] ⇌ Succinate [periplasm]

335. Succintate transport via proton symport (3 H), periplasmatic
   3 H+ [periplasm] + Succinate [periplasm] → 3 H+ [cytosol] + Succinate [cytosol]

336. Succinate diffusion extracellular to periplasm
   Succinate [extracellular space] ⇌ Succinate [periplasm]

337. iron (III) dicitrate transport via ABC system, periplasmatic
   ATP [cytosol] + 2 Citrate [periplasm] + Fe3+ [periplasm] + H2O [cytosol] → ADP [cytosol] + 2 Citrate [cytosol] + Fe3+ [cytosol] + H+ [cytosol] + phosphate [cytosol]

338. Carboxycelecoxib Glucuronide diffusion extracellular to periplasm
   Carboxycelecoxib Glucuronide [extracellular space] ⇌ Carboxycelecoxib Glucuronide [periplasm]

339. Glucuronate transport in via proton symport Carboxycelecoxib Glucuronide, periplasmatic
   Carboxycelecoxib Glucuronide [periplasm] + H+ [periplasm] → Carboxycelecoxib Glucuronide [cytosol] + H+ [cytosol]

340. beta-glucuronidase reaction product export Carboxycelecoxib, periplasmatic
   Carboxycelecoxib [cytosol] → Carboxycelecoxib [periplasm]

341. Carboxycelecoxib diffusion extracellular to periplasm
   Carboxycelecoxib [extracellular space] ⇌ Carboxycelecoxib [periplasm]

342. Celecoxib Glucuronide diffusion extracellular to periplasm
   Celecoxib Glucuronide [extracellular space] ⇌ Celecoxib Glucuronide [periplasm]

343. Glucuronate transport in via proton symport Celecoxib Glucuronide, periplasmatic
   Celecoxib Glucuronide [periplasm] + H+ [periplasm] → Celecoxib Glucuronide [cytosol] + H+ [cytosol]

344. beta-glucuronidase reaction product export Celecoxib, periplasmatic
   Celecoxib [cytosol] → Celecoxib [periplasm]

345. Celecoxib diffusion extracellular to periplasm
   Celecoxib [extracellular space] ⇌ Celecoxib [periplasm]

346. beta-glucuronidase reaction product export Clopidogrel Carboxylic Acid, periplasmatic
   Clopidogrel Carboxylic Acid [cytosol] → Clopidogrel Carboxylic Acid [periplasm]

347. Clopidogrel Carboxylic Acid diffusion extracellular to periplasm
   Clopidogrel Carboxylic Acid [extracellular space] ⇌ Clopidogrel Carboxylic Acid [periplasm]

348. Clopidogrel Acyl-Beta-D-Glucuronide diffusion extracellular to periplasm
   Clopidogrel Acyl-Beta-D-Glucuronide [extracellular space] ⇌ Clopidogrel Acyl-Beta-D-Glucuronide [periplasm]

349. Glucuronate transport in via proton symport Clopidogrel Acyl-Beta-D-Glucuronide, periplasmatic
   Clopidogrel Acyl-Beta-D-Glucuronide [periplasm] + H+ [periplasm] → Clopidogrel Acyl-Beta-D-Glucuronide [cytosol] + H+ [cytosol]

350. Chloride diffusion extracellular to periplasm
   Chloride [extracellular space] ⇌ Chloride [periplasm]

351. Major Facilitator(MFS) TCDB:2.A.1.14.6, periplasmatic
   Chloride [periplasm] ⇌ Chloride [cytosol]

352. carbon dioxide diffusion extracellular to periplasm
   CO2 [extracellular space] ⇌ CO2 [periplasm]

353. CO2 Transporter via Diffusion, periplasmatic
   CO2 [periplasm] ⇌ CO2 [cytosol]

354. Co2+ diffusion extracellular to periplasm
   Co2+ [extracellular space] ⇌ Co2+ [periplasm]

355. cobalt transport in/out via permease (no H+), periplasmatic
   Co2+ [cytosol] ⇌ Co2+ [periplasm]

356. L-Carnitine diffusion extracellular to periplasm
   L-Carnitine [extracellular space] ⇌ L-Carnitine [periplasm]

357. Carnitine/butyrobetaine antiporter, periplasmatic
   L-Carnitine [periplasm] + gamma-butyrobetaine [cytosol] ⇌ L-Carnitine [cytosol] + gamma-butyrobetaine [periplasm]

358. gamma-butyrobetaine diffusion extracellular to periplasm
   gamma-butyrobetaine [extracellular space] ⇌ gamma-butyrobetaine [periplasm]

359. beta-glucuronidase reaction product export cerivastatin-M1, periplasmatic
   cerivastatin-M1 [cytosol] → cerivastatin-M1 [periplasm]

360. cerivastatin-M1 diffusion extracellular to periplasm
   cerivastatin-M1 [extracellular space] ⇌ cerivastatin-M1 [periplasm]

361. beta-glucuronidase reaction product export cerivastatin-M23, periplasmatic
   cerivastatin-M23 [cytosol] → cerivastatin-M23 [periplasm]

362. cerivastatin-M23 diffusion extracellular to periplasm
   cerivastatin-M23 [extracellular space] ⇌ cerivastatin-M23 [periplasm]

363. cytosine diffusion extracellular to periplasm
   cytosine [extracellular space] ⇌ cytosine [periplasm]

364. cytosine transport in via proton symport, periplasmatic
   cytosine [periplasm] + H+ [periplasm] → cytosine [cytosol] + H+ [cytosol]

365. crotonobetaine diffusion extracellular to periplasm
   crotonobetaine [extracellular space] ⇌ crotonobetaine [periplasm]

366. Crotonobetaine transport, periplasmatic
   crotonobetaine [cytosol] → crotonobetaine [periplasm]

367. Cu2+ diffusion extracellular to periplasm
   Cu2+ [extracellular space] ⇌ Cu2+ [periplasm]

368. Copper transport via ABC system, periplasmatic
   ATP [cytosol] + Cu2+ [periplasm] + H2O [cytosol] → ADP [cytosol] + Cu2+ [cytosol] + H+ [cytosol] + phosphate [cytosol]

369. Copper export via ATPase, periplasmatic
   ATP [cytosol] + Cu2+ [cytosol] + H2O [cytosol] → ADP [cytosol] + Cu2+ [periplasm] + H+ [cytosol] + phosphate [cytosol]

370. cerivastatin-M1-glucuronide diffusion extracellular to periplasm
   cerivastatin-M1-glucuronide [extracellular space] ⇌ cerivastatin-M1-glucuronide [periplasm]

371. Glucuronate transport in via proton symport cerivastatin-M1-glucuronide, periplasmatic
   cerivastatin-M1-glucuronide [periplasm] + H+ [periplasm] → cerivastatin-M1-glucuronide [cytosol] + H+ [cytosol]

372. cerivastatin-M23-glucuronide diffusion extracellular to periplasm
   cerivastatin-M23-glucuronide [extracellular space] ⇌ cerivastatin-M23-glucuronide [periplasm]

373. Glucuronate transport in via proton symport cerivastatin-M23-glucuronide, periplasmatic
   cerivastatin-M23-glucuronide [periplasm] + H+ [periplasm] → cerivastatin-M23-glucuronide [cytosol] + H+ [cytosol]

374. Cytidine diffusion extracellular to periplasm
   Cytidine [extracellular space] ⇌ Cytidine [periplasm]

375. Cytidine Transport in via Proton Symport, Reversible, periplasmatic
   Cytidine [periplasm] + H+ [periplasm] ⇌ Cytidine [cytosol] + H+ [cytosol]

376. Deaminated Amiodarone Glucuronide (M14) diffusion extracellular to periplasm
   Deaminated Amiodarone Glucuronide (M14) [extracellular space] ⇌ Deaminated Amiodarone Glucuronide (M14) [periplasm]

377. Glucuronate transport in via proton symport Deaminated Amiodarone Glucuronide (M14), periplasmatic
   Deaminated Amiodarone Glucuronide (M14) [periplasm] + H+ [periplasm] → Deaminated Amiodarone Glucuronide (M14) [cytosol] + H+ [cytosol]

378. beta-glucuronidase reaction product export Deaminated Amiodarone (M5), periplasmatic
   Deaminated Amiodarone (M5) [cytosol] → Deaminated Amiodarone (M5) [periplasm]

379. Deaminated Amiodarone (M5) diffusion extracellular to periplasm
   Deaminated Amiodarone (M5) [extracellular space] ⇌ Deaminated Amiodarone (M5) [periplasm]

380. 2-deoxyadenosine diffusion extracellular to periplasm
   2-deoxyadenosine [extracellular space] ⇌ 2-deoxyadenosine [periplasm]

381. deoxyadenosine transport in via proton symport reversible, periplasmatic
   2-deoxyadenosine [periplasm] + H+ [periplasm] ⇌ 2-deoxyadenosine [cytosol] + H+ [cytosol]

382. Diclofenac Acyl Glucuronide diffusion extracellular to periplasm
   Diclofenac Acyl Glucuronide [extracellular space] ⇌ Diclofenac Acyl Glucuronide [periplasm]

383. Glucuronate transport in via proton symport Diclofenac Acyl Glucuronide, periplasmatic
   Diclofenac Acyl Glucuronide [periplasm] + H+ [periplasm] → Diclofenac Acyl Glucuronide [cytosol] + H+ [cytosol]

384. beta-glucuronidase reaction product export Diclofenac, periplasmatic
   Diclofenac [cytosol] → Diclofenac [periplasm]

385. Diclofenac diffusion extracellular to periplasm
   Diclofenac [extracellular space] ⇌ Diclofenac [periplasm]

386. deoxycholic acid diffusion extracellular to periplasm
   deoxycholic acid [extracellular space] ⇌ deoxycholic acid [periplasm]

387. Deoxycytidine diffusion extracellular to periplasm
   Deoxycytidine [extracellular space] ⇌ Deoxycytidine [periplasm]

388. deoxycytidine transport in via proton symport reversible, periplasmatic
   Deoxycytidine [periplasm] + H+ [periplasm] ⇌ Deoxycytidine [cytosol] + H+ [cytosol]

389. Di-N-Desethylamiodarone Glucuronide Conjugate (DDEA_Glc)  diffusion extracellular to periplasm
   Di-N-Desethylamiodarone Glucuronide Conjugate (DDEA_Glc) [extracellular space] ⇌ Di-N-Desethylamiodarone Glucuronide Conjugate (DDEA_Glc) [periplasm]

390. Glucuronate transport in via proton symport Di-N-Desethylamiodarone Glucuronide Conjugate (DDEA_Glc), periplasmatic
   Di-N-Desethylamiodarone Glucuronide Conjugate (DDEA_Glc) [periplasm] + H+ [periplasm] → Di-N-Desethylamiodarone Glucuronide Conjugate (DDEA_Glc) [cytosol] + H+ [cytosol]

391. beta-glucuronidase reaction product export Di-N-Desethylamiodarone (DDEA), periplasmatic
   Di-N-Desethylamiodarone (DDEA) [cytosol] → Di-N-Desethylamiodarone (DDEA) [periplasm]

392. Di-N-Desethylamiodarone (DDEA)  diffusion extracellular to periplasm
   Di-N-Desethylamiodarone (DDEA) [extracellular space] ⇌ Di-N-Desethylamiodarone (DDEA) [periplasm]

393. Desmethylastemozole Glucuronide diffusion extracellular to periplasm
   Desmethylastemozole Glucuronide [extracellular space] ⇌ Desmethylastemozole Glucuronide [periplasm]

394. Glucuronate transport in via proton symport Desmethylastemozole Glucuronide, periplasmatic
   Desmethylastemozole Glucuronide [periplasm] + H+ [periplasm] → Desmethylastemozole Glucuronide [cytosol] + H+ [cytosol]

395. beta-glucuronidase reaction product export Desmethylastemizole, periplasmatic
   Desmethylastemizole [cytosol] → Desmethylastemizole [periplasm]

396. Desmethylastemizole diffusion extracellular to periplasm
   Desmethylastemizole [extracellular space] ⇌ Desmethylastemizole [periplasm]

397. Gemcitabine diffusion extracellular to periplasm
   Gemcitabine [extracellular space] ⇌ Gemcitabine [periplasm]

398. Cytidine Deaminase (Gemcitabine), periplasmatic
   Gemcitabine + H2O + H+ → 2,2-Difluorodeoxyuridine + Ammonium  (periplasm)

399. 2,2-Difluorodeoxyuridine diffusion extracellular to periplasm
   2,2-Difluorodeoxyuridine [extracellular space] ⇌ 2,2-Difluorodeoxyuridine [periplasm]

400. glycochenodeoxycholate diffusion extracellular to periplasm
   glycochenodeoxycholate [extracellular space] ⇌ glycochenodeoxycholate [periplasm]

401. Deoxyguanosine diffusion extracellular to periplasm
   Deoxyguanosine [extracellular space] ⇌ Deoxyguanosine [periplasm]

402. deoxyguanosine transport in via proton symport, periplasmatic
   Deoxyguanosine [periplasm] + H+ [periplasm] → Deoxyguanosine [cytosol] + H+ [cytosol]

403. 5,6-Dihydro-5-fluorouracil diffusion extracellular to periplasm
   5,6-Dihydro-5-fluorouracil [extracellular space] ⇌ 5,6-Dihydro-5-fluorouracil [periplasm]

404. 5,6-Dihydro 5-Fluoro Uracil Transport via Faciliated Diffusion, periplasmatic
   5,6-Dihydro-5-fluorouracil [periplasm] ⇌ 5,6-Dihydro-5-fluorouracil [cytosol]

405. Digoxin 16-Glucuronide diffusion extracellular to periplasm
   Digoxin 16-Glucuronide [extracellular space] ⇌ Digoxin 16-Glucuronide [periplasm]

406. Glucuronate transport in via proton symport Digoxin 16-Glucuronide, periplasmatic
   Digoxin 16-Glucuronide [periplasm] + H+ [periplasm] → Digoxin 16-Glucuronide [cytosol] + H+ [cytosol]

407. beta-glucuronidase reaction product export Digoxin, periplasmatic
   Digoxin [cytosol] → Digoxin [periplasm]

408. Digoxin diffusion extracellular to periplasm
   Digoxin [extracellular space] ⇌ Digoxin [periplasm]

409. Deoxyinosine diffusion extracellular to periplasm
   Deoxyinosine [extracellular space] ⇌ Deoxyinosine [periplasm]

410. deoxyinosine transport in via proton symport, periplasmatic
   Deoxyinosine [periplasm] + H+ [periplasm] → Deoxyinosine [cytosol] + H+ [cytosol]

411. Deleobuvir Glucuronide diffusion extracellular to periplasm
   Deleobuvir Glucuronide [extracellular space] ⇌ Deleobuvir Glucuronide [periplasm]

412. Glucuronate transport in via proton symport Deleobuvir Glucuronide, periplasmatic
   Deleobuvir Glucuronide [periplasm] + H+ [periplasm] → Deleobuvir Glucuronide [cytosol] + H+ [cytosol]

413. beta-glucuronidase reaction product export Deleobuvir, periplasmatic
   Deleobuvir [cytosol] → Deleobuvir [periplasm]

414. Deleobuvir diffusion extracellular to periplasm
   Deleobuvir [extracellular space] ⇌ Deleobuvir [periplasm]

415. Dimethylamine diffusion extracellular to periplasm
   Dimethylamine [extracellular space] ⇌ Dimethylamine [periplasm]

416. Dimethylamine transport via proton symport, reversible, periplasmatic
   Dimethylamine [periplasm] + H+ [periplasm] ⇌ Dimethylamine [cytosol] + H+ [cytosol]

417. Dimethyl sulfoxide diffusion extracellular to periplasm
   Dimethyl sulfoxide [extracellular space] ⇌ Dimethyl sulfoxide [periplasm]

418. Dimethyl sulfide diffusion extracellular to periplasm
   Dimethyl sulfide [extracellular space] ⇌ Dimethyl sulfide [periplasm]

419. beta-glucuronidase reaction product export 5-O-Desmethyl Donepezil, periplasmatic
   5-O-Desmethyl Donepezil [cytosol] → 5-O-Desmethyl Donepezil [periplasm]

420. 5-O-Desmethyl Donepezil diffusion extracellular to periplasm
   5-O-Desmethyl Donepezil [extracellular space] ⇌ 5-O-Desmethyl Donepezil [periplasm]

421. beta-glucuronidase reaction product export 6-O-Desmethyldonepezil, periplasmatic
   6-O-Desmethyldonepezil [cytosol] → 6-O-Desmethyldonepezil [periplasm]

422. 6-O-Desmethyldonepezil diffusion extracellular to periplasm
   6-O-Desmethyldonepezil [extracellular space] ⇌ 6-O-Desmethyldonepezil [periplasm]

423. Donepezil Metabolite M11 diffusion extracellular to periplasm
   Donepezil Metabolite M11 [extracellular space] ⇌ Donepezil Metabolite M11 [periplasm]

424. Glucuronate transport in via proton symport Donepezil Metabolite M11, periplasmatic
   Donepezil Metabolite M11 [periplasm] + H+ [periplasm] → Donepezil Metabolite M11 [cytosol] + H+ [cytosol]

425. Donepezil Metabolite M12 diffusion extracellular to periplasm
   Donepezil Metabolite M12 [extracellular space] ⇌ Donepezil Metabolite M12 [periplasm]

426. Glucuronate transport in via proton symport Donepezil Metabolite M12, periplasmatic
   Donepezil Metabolite M12 [periplasm] + H+ [periplasm] → Donepezil Metabolite M12 [cytosol] + H+ [cytosol]

427. Donepezil Metabolite M13 diffusion extracellular to periplasm
   Donepezil Metabolite M13 [extracellular space] ⇌ Donepezil Metabolite M13 [periplasm]

428. Glucuronate transport in via proton symport Donepezil Metabolite M13, periplasmatic
   Donepezil Metabolite M13 [periplasm] + H+ [periplasm] → Donepezil Metabolite M13 [cytosol] + H+ [cytosol]

429. Donepezil Metabolite M14 diffusion extracellular to periplasm
   Donepezil Metabolite M14 [extracellular space] ⇌ Donepezil Metabolite M14 [periplasm]

430. Glucuronate transport in via proton symport Donepezil Metabolite M14, periplasmatic
   Donepezil Metabolite M14 [periplasm] + H+ [periplasm] → Donepezil Metabolite M14 [cytosol] + H+ [cytosol]

431. beta-glucuronidase reaction product export Donepezil Metabolite M9, periplasmatic
   Donepezil Metabolite M9 [cytosol] → Donepezil Metabolite M9 [periplasm]

432. Donepezil Metabolite M9 diffusion extracellular to periplasm
   Donepezil Metabolite M9 [extracellular space] ⇌ Donepezil Metabolite M9 [periplasm]

433. Etravarine Dihydroxylated Glucuronide diffusion extracellular to periplasm
   Etravarine Dihydroxylated Glucuronide [extracellular space] ⇌ Etravarine Dihydroxylated Glucuronide [periplasm]

434. Glucuronate transport in via proton symport Etravarine Dihydroxylated Glucuronide, periplasmatic
   Etravarine Dihydroxylated Glucuronide [periplasm] + H+ [periplasm] → Etravarine Dihydroxylated Glucuronide [cytosol] + H+ [cytosol]

435. beta-glucuronidase reaction product export Etravarine Dihydroxylated (M4  M5  M6), periplasmatic
   Etravarine Dihydroxylated (M4, M5, M6) [cytosol] → Etravarine Dihydroxylated (M4, M5, M6) [periplasm]

436. Etravarine Dihydroxylated (M4, M5, M6) diffusion extracellular to periplasm
   Etravarine Dihydroxylated (M4, M5, M6) [extracellular space] ⇌ Etravarine Dihydroxylated (M4, M5, M6) [periplasm]

437. Dihydroxyvoriconazole Glucuronide diffusion extracellular to periplasm
   Dihydroxyvoriconazole Glucuronide [extracellular space] ⇌ Dihydroxyvoriconazole Glucuronide [periplasm]

438. Glucuronate transport in via proton symport Dihydroxyvoriconazole Glucuronide, periplasmatic
   Dihydroxyvoriconazole Glucuronide [periplasm] + H+ [periplasm] → Dihydroxyvoriconazole Glucuronide [cytosol] + H+ [cytosol]

439. beta-glucuronidase reaction product export Dihydroxyvoriconazole, periplasmatic
   Dihydroxyvoriconazole [cytosol] → Dihydroxyvoriconazole [periplasm]

440. Dihydroxyvoriconazole diffusion extracellular to periplasm
   Dihydroxyvoriconazole [extracellular space] ⇌ Dihydroxyvoriconazole [periplasm]

441. 2-deoxy-D-ribose diffusion extracellular to periplasm
   2-deoxy-D-ribose [extracellular space] ⇌ 2-deoxy-D-ribose [periplasm]

442. Deoxyribose transport via ABC system, periplasmatic
   ATP [cytosol] + 2-deoxy-D-ribose [periplasm] + H2O [cytosol] → ADP [cytosol] + 2-deoxy-D-ribose [cytosol] + H+ [cytosol] + phosphate [cytosol]

Subsystem: Transport, periplasmatic